# Biosynthesis of secondary metabolites - Chitinophaga sancti (part 3 of 3)
KEGG pathway csac01110
Organism: Chitinophaga sancti (Prokaryotes > Bacteria > Bacteroidota > Chitinophaga)
The steps and any description are KEGG's general ones. This genome's genes are matched to them by orthology.

[Further reactions]
- Phosphatidylcholine <=> 1,2-Diacyl-sn-glycerol. Phosphatidylcholine + H2O <=> 1,2-Diacyl-sn-glycerol + Choline phosphate (R01312, EC 3.1.4.3). Catalysed by phospholipase C: SIO70_07945.
- 1,2-Diacyl-sn-glycerol <=> Phosphatidate. ATP + 1,2-Diacyl-sn-glycerol <=> ADP + Phosphatidate (R02240, EC 2.7.1.107). Catalysed by diacylglycerol kinase (ATP): SIO70_03570.
- Phosphatidylethanolamine <=> 1,2-Diacyl-sn-glycerol. Phosphatidylethanolamine + H2O <=> 1,2-Diacyl-sn-glycerol + Ethanolamine phosphate (R02052, EC 3.1.4.3). Catalysed by phospholipase C: SIO70_07945.
- ADP <=> ATP. ATP + NDP <=> ADP + Nucleoside triphosphate (R00331, EC 2.7.4.6). Catalysed by nucleoside-diphosphate kinase: SIO70_17020.
- L-Ornithine <=> L-Glutamate 5-semialdehyde. L-Ornithine + 2-Oxoglutarate <=> L-Glutamate 5-semialdehyde + L-Glutamate (R00667, EC 2.6.1.13). Catalysed by ornithine--oxo-acid transaminase: rocD (SIO70_20870).
- L-Glutamate 5-semialdehyde <=> L-Glutamyl 5-phosphate. L-Glutamate 5-semialdehyde + Orthophosphate + NADP+ <=> L-Glutamyl 5-phosphate + NADPH + H+ (R03313, EC 1.2.1.41). Catalysed by glutamate-5-semialdehyde dehydrogenase: SIO70_30945.
- N-Acetyl-L-glutamate 5-semialdehyde <=> N-Acetyl-L-glutamate 5-phosphate. N-Acetyl-L-glutamate 5-semialdehyde + Orthophosphate + NADP+ <=> N-Acetyl-L-glutamate 5-phosphate + NADPH + H+ (R03443, EC 1.2.1.38). Catalysed by N-acetyl-gamma-glutamyl-phosphate reductase: argC (SIO70_29210).
- sn-Glycerol 3-phosphate <=> Glycerone phosphate. sn-Glycerol 3-phosphate + NAD+ <=> Glycerone phosphate + NADH + H+ (R00842, EC 1.1.1.94). Catalysed by glycerol-3-phosphate dehydrogenase (NAD(P)+): SIO70_06075.
- sn-Glycerol 3-phosphate <=> Glycerone phosphate. sn-Glycerol 3-phosphate + NADP+ <=> Glycerone phosphate + NADPH + H+ (R00844, EC 1.1.1.94). Catalysed by glycerol-3-phosphate dehydrogenase (NAD(P)+): SIO70_06075.
- sn-Glycerol 3-phosphate <=> Glycerone phosphate. sn-Glycerol 3-phosphate + FAD <=> Glycerone phosphate + FADH2 (R00848, EC 1.1.5.3). Catalysed by glycerol-3-phosphate dehydrogenase: SIO70_14080.
- sn-Glycerol 3-phosphate <=> 1-Acyl-sn-glycerol 3-phosphate. Acyl phosphate + sn-Glycerol 3-phosphate <=> 1-Acyl-sn-glycerol 3-phosphate + Orthophosphate (R12241, EC 2.3.1.275). Catalysed by acyl phosphate:glycerol-3-phosphate acyltransferase: plsY (SIO70_28985).
- D-Ribulose 5-phosphate <=> D-Xylulose 5-phosphate (R01529, EC 5.1.3.1). Catalysed by ribulose-phosphate 3-epimerase: rpe (SIO70_17200).
- 2-Polyprenyl-6-methoxy-1,4-benzoquinone <=> 2-Polyprenyl-3-methyl-6-methoxy-1,4-benzoquinone. 2-Polyprenyl-6-methoxy-1,4-benzoquinone + S-Adenosyl-L-methionine <=> 2-Polyprenyl-3-methyl-6-methoxy-1,4-benzoquinone + S-Adenosyl-L-homocysteine (R08774). Catalysed by demethylmenaquinone methyltransferase / 2-methoxy-6-polyprenyl-1,4-benzoquinol methylase: ubiE.
- D-Fructose 6-phosphate <=> D-Fructose 1,6-bisphosphate. ATP + D-Fructose 6-phosphate <=> ADP + D-Fructose 1,6-bisphosphate (R00756, EC 2.7.1.11). Catalysed by 6-phosphofructokinase 1: pfkA (SIO70_12550); 6-phosphofructokinase 2: SIO70_19090.
- D-Fructose 1,6-bisphosphate <=> Glycerone phosphate + D-Glyceraldehyde 3-phosphate (R01068, EC 4.1.2.13). Catalysed by fructose-bisphosphate aldolase, class II: fbaA (SIO70_21820); fructose-bisphosphate aldolase, class I: SIO70_20345.
- D-Glyceraldehyde 3-phosphate <=> Glycerone phosphate (R01015, EC 5.3.1.1). Catalysed by triosephosphate isomerase (TIM): tpiA (SIO70_27335).
- D-Glyceraldehyde 3-phosphate <=> 3-Phospho-D-glyceroyl phosphate. D-Glyceraldehyde 3-phosphate + Orthophosphate + NAD+ <=> 3-Phospho-D-glyceroyl phosphate + NADH + H+ (R01061, EC 1.2.1.12). Catalysed by glyceraldehyde 3-phosphate dehydrogenase (phosphorylating): gap (SIO70_08225), gap (SIO70_16830).
- D-Glyceraldehyde 3-phosphate + D-Fructose 6-phosphate <=> D-Erythrose 4-phosphate + D-Xylulose 5-phosphate. D-Fructose 6-phosphate + D-Glyceraldehyde 3-phosphate <=> D-Erythrose 4-phosphate + D-Xylulose 5-phosphate (R01067, EC 2.2.1.1). Catalysed by transketolase: SIO70_02550, SIO70_03440, tkt (SIO70_27895).
- D-Glyceraldehyde 3-phosphate + Sedoheptulose 7-phosphate <=> D-Xylulose 5-phosphate + D-Ribose 5-phosphate. Sedoheptulose 7-phosphate + D-Glyceraldehyde 3-phosphate <=> D-Ribose 5-phosphate + D-Xylulose 5-phosphate (R01641, EC 2.2.1.1). Catalysed by transketolase: SIO70_02550, SIO70_03440, tkt.
- D-Ribose 5-phosphate <=> 5-Phospho-alpha-D-ribose 1-diphosphate. ATP + D-Ribose 5-phosphate <=> AMP + 5-Phospho-alpha-D-ribose 1-diphosphate (R01049, EC 2.7.6.1). Catalysed by ribose-phosphate pyrophosphokinase: prs (SIO70_03325), SIO70_08945.
- D-Ribose 5-phosphate <=> D-Ribulose 5-phosphate (R01056, EC 5.3.1.6). Catalysed by ribose 5-phosphate isomerase A: rpiA (SIO70_05140); ribose 5-phosphate isomerase B: rpiB (SIO70_06240).
- D-Glyceraldehyde 3-phosphate + Sedoheptulose 7-phosphate <=> D-Erythrose 4-phosphate + D-Fructose 6-phosphate. Sedoheptulose 7-phosphate + D-Glyceraldehyde 3-phosphate <=> D-Erythrose 4-phosphate + D-Fructose 6-phosphate (R08575, EC 2.2.1.2). Catalysed by transaldolase: fsa (SIO70_09565).
- D-Fructose 6-phosphate <=> D-Fructose 1,6-bisphosphate. D-Fructose 1,6-bisphosphate + H2O <=> D-Fructose 6-phosphate + Orthophosphate (R00762, EC 3.1.3.11). Catalysed by fructose-1,6-bisphosphatase I: fbp (SIO70_17320).
- 2-Oxoadipate <=> Glutaryl-CoA. 2-Oxoadipate + CoA + NAD+ <=> Glutaryl-CoA + CO2 + NADH + H+ (R01933, EC 1.2.1.-). Catalysed by dihydrolipoyl dehydrogenase: lpdA; 2-oxoglutarate dehydrogenase E2 component (dihydrolipoamide succinyltransferase): SIO70_12595, odhB.
- Glutaryl-CoA <=> Crotonoyl-CoA. Glutaryl-CoA + Electron-transferring flavoprotein <=> Crotonoyl-CoA + Reduced electron-transferring flavoprotein + CO2 (R02488, EC 1.3.8.6). Catalysed by glutaryl-CoA dehydrogenase: SIO70_23615, SIO70_28790.
- Indole <=> L-Tryptophan. L-Serine + Indole <=> L-Tryptophan + H2O (R00674, EC 4.2.1.20). Catalysed by tryptophan synthase alpha chain: trpA; tryptophan synthase beta chain: trpB.
- L-Arginine <=> Urea + L-Ornithine. L-Arginine + H2O <=> L-Ornithine + Urea (R00551, EC 3.5.3.1). Catalysed by arginase: SIO70_27745.
- L-Arginine <=> Agmatine. L-Arginine <=> Agmatine + CO2 (R00566, EC 4.1.1.19). Catalysed by arginine decarboxylase: SIO70_27405.
- Agmatine <=> Putrescine. Agmatine + H2O <=> Putrescine + Urea (R01157, EC 3.5.3.11). Catalysed by agmatinase: SIO70_17615.
- Agmatine <=> N-Carbamoylputrescine. Agmatine + H2O <=> N-Carbamoylputrescine + Ammonia (R01416, EC 3.5.3.12). Catalysed by agmatine deiminase: SIO70_21170.
- Propanoyl-CoA <=> (S)-Methylmalonyl-CoA. ATP + Propanoyl-CoA + HCO3- <=> ADP + Orthophosphate + (S)-Methylmalonyl-CoA (R01859, EC 6.4.1.3). Catalysed by propionyl-CoA carboxylase beta subunit: SIO70_12695.
- Prephenate <=> 3-(4-Hydroxyphenyl)pyruvate. Prephenate + NAD+ <=> 3-(4-Hydroxyphenyl)pyruvate + CO2 + NADH + H+ (R01728, EC 1.3.1.12). Catalysed by prephenate dehydrogenase: SIO70_11075.
- Isocitrate <=> Oxalosuccinate. Isocitrate + NADP+ <=> Oxalosuccinate + NADPH + H+ (R01899, EC 1.1.1.42). Catalysed by isocitrate dehydrogenase: icd (SIO70_29415), SIO70_29420.
- Oxalosuccinate <=> 2-Oxoglutarate. Oxalosuccinate <=> 2-Oxoglutarate + CO2 (R00268, EC 1.1.1.42). Catalysed by isocitrate dehydrogenase: icd, SIO70_29420.
- (S)-Malate <=> Oxaloacetate. (S)-Malate + Quinone <=> Oxaloacetate + Hydroquinone (R00361, EC 1.1.5.4). Catalysed by malate dehydrogenase (quinone): SIO70_12855.
- (S)-Malate <=> Fumarate. (S)-Malate <=> Fumarate + H2O (R01082, EC 4.2.1.2). Catalysed by fumarate hydratase, class II: fumC (SIO70_02785).
- D-Glucose 1-phosphate <=> alpha-D-Glucose 6-phosphate (R00959, EC 5.4.2.2). Catalysed by phosphoglucomutase: SIO70_15010.
- alpha-D-Glucose 6-phosphate <=> beta-D-Glucose 6-phosphate (R02739, EC 5.3.1.9). Catalysed by glucose-6-phosphate isomerase: pgi (SIO70_16920).
- beta-D-Glucose 6-phosphate <=> D-Glucono-1,5-lactone 6-phosphate. beta-D-Glucose 6-phosphate + NADP+ <=> D-Glucono-1,5-lactone 6-phosphate + NADPH + H+ (R02736, EC 1.1.1.363, 1.1.1.49). Catalysed by glucose-6-phosphate 1-dehydrogenase: zwf (SIO70_08685).
- D-Glucono-1,5-lactone 6-phosphate <=> 6-Phospho-D-gluconate. D-Glucono-1,5-lactone 6-phosphate + H2O <=> 6-Phospho-D-gluconate (R02035, EC 3.1.1.31). Catalysed by 6-phosphogluconolactonase: pgl (SIO70_08690); 6-phosphogluconolactonase: SIO70_05080.
- 6-Phospho-D-gluconate <=> D-Ribulose 5-phosphate. 6-Phospho-D-gluconate + NADP+ <=> D-Ribulose 5-phosphate + CO2 + NADPH + H+ (R01528, EC 1.1.1.44). Catalysed by 6-phosphogluconate dehydrogenase: gndA (SIO70_08680).
- 6-Phospho-D-gluconate <=> D-Ribulose 5-phosphate. 6-Phospho-D-gluconate + NAD+ <=> D-Ribulose 5-phosphate + CO2 + NADH + H+ (R10221, EC 1.1.1.343). Catalysed by 6-phosphogluconate dehydrogenase: gndA.
- beta-D-Glucose 6-phosphate <=> D-Glucono-1,5-lactone 6-phosphate. beta-D-Glucose 6-phosphate + NAD+ <=> D-Glucono-1,5-lactone 6-phosphate + NADH + H+ (R10907, EC 1.1.1.363). Catalysed by glucose-6-phosphate 1-dehydrogenase: zwf.
- alpha-D-Glucose 6-phosphate <=> beta-D-Fructose 6-phosphate (R02740, EC 5.3.1.9). Catalysed by glucose-6-phosphate isomerase: pgi.
- alpha-D-Glucose 6-phosphate <=> D-Fructose 6-phosphate (R13199, EC 5.3.1.9). Catalysed by glucose-6-phosphate isomerase: pgi.
- D-Glucose 1-phosphate <=> D-Glucose 6-phosphate (R08639, EC 5.4.2.2). Catalysed by phosphoglucomutase: SIO70_15010.
- D-Glucose 6-phosphate <=> D-Glucose. ATP + D-Glucose <=> ADP + D-Glucose 6-phosphate (R00299, EC 2.7.1.2). Catalysed by glucokinase: glk (SIO70_14060); glucokinase: SIO70_29250.
- D-Glucono-1,5-lactone <=> D-Gluconic acid. D-Glucono-1,5-lactone + H2O <=> D-Gluconic acid (R01519, EC 3.1.1.17). Catalysed by gluconolactonase: SIO70_22845.
- D-Gluconic acid <=> 6-Phospho-D-gluconate. ATP + D-Gluconic acid <=> ADP + 6-Phospho-D-gluconate (R01737, EC 2.7.1.12). Catalysed by gluconokinase: SIO70_05385, SIO70_13565.
- D-Glucose 6-phosphate <=> D-Fructose 6-phosphate (R00771, EC 5.3.1.9). Catalysed by glucose-6-phosphate isomerase: pgi.
- D-Glucose 6-phosphate <=> 1D-myo-Inositol 3-phosphate (R07324, EC 5.5.1.4). Catalysed by myo-inositol-1-phosphate synthase: SIO70_12955.
- 1D-myo-Inositol 3-phosphate <=> myo-Inositol. 1D-myo-Inositol 3-phosphate + H2O <=> myo-Inositol + Orthophosphate (R01187, EC 3.1.3.25). Catalysed by myo-inositol-1(or 4)-monophosphatase: SIO70_06285.
- Starch <=> D-Glucose 1-phosphate. Starch + Orthophosphate <=> Amylose + D-Glucose 1-phosphate (R02111, EC 2.4.1.1). Catalysed by glycogen phosphorylase: glgP (SIO70_23250).
- Starch <=> Maltose + Dextrin. Starch <=> Dextrin + Maltose (R02112, EC 3.2.1.1). Catalysed by alpha-amylase: SIO70_12035.
- Maltodextrin <=> Maltose. Maltodextrin + H2O <=> Maltose (R11262, EC 3.2.1.1). Catalysed by alpha-amylase: SIO70_12035.
- alpha,alpha-Trehalose <=> D-Glucose. alpha,alpha-Trehalose + H2O <=> 2 D-Glucose (R00010, EC 3.2.1.28). Catalysed by alpha,alpha-trehalase: treF (SIO70_24870).
- L-Homoserine <=> O-Succinyl-L-homoserine. Succinyl-CoA + L-Homoserine <=> CoA + O-Succinyl-L-homoserine (R01777, EC 2.3.1.46). Catalysed by homoserine O-acetyltransferase/O-succinyltransferase: metX (SIO70_21515).
- Succinate <=> Succinyl-CoA. ATP + Succinate + CoA <=> ADP + Orthophosphate + Succinyl-CoA (R00405, EC 6.2.1.5). Catalysed by succinyl-CoA synthetase alpha subunit: sucD (SIO70_07360); succinyl-CoA synthetase beta subunit: sucC (SIO70_29445).
- Succinate <=> Fumarate. Quinone + Succinate <=> Hydroquinone + Fumarate (R02164, EC 1.3.5.1). Catalysed by succinate dehydrogenase flavoprotein subunit: SIO70_20595, SIO70_29120; succinate dehydrogenase iron-sulfur subunit: SIO70_20590, SIO70_29115; succinate dehydrogenase cytochrome b subunit: SIO70_20600, SIO70_29125.
- L-Threonine <=> Glycine. L-Threonine <=> Glycine + Acetaldehyde (R00751, EC 4.1.2.48). Catalysed by threonine aldolase: SIO70_02200, SIO70_27475.
- L-Threonine <=> 2-Oxobutanoate. L-Threonine <=> 2-Oxobutanoate + Ammonia (R00996, EC 4.3.1.19). Catalysed by threonine dehydratase: ilvA.
- Links Echinenone and 3'-Hydroxyechinenone. Echinenone + 2 Reduced ferredoxin + H+ + Oxygen <=> 3'-Hydroxyechinenone + 2 Oxidized ferredoxin + H2O (R07561, EC 1.14.15.24). Catalysed by beta-carotene 3-hydroxylase: SIO70_29840.
- Links 3'-Hydroxyechinenone and Adonixanthin. 3'-Hydroxyechinenone + 2 Reduced ferredoxin + H+ + Oxygen <=> Adonixanthin + 2 Oxidized ferredoxin + H2O (R07569, EC 1.14.15.24). Catalysed by beta-carotene 3-hydroxylase: SIO70_29840.
- Echinenone <=> 3-Hydroxyechinenone. Echinenone + 2 Reduced ferredoxin + H+ + Oxygen <=> 3-Hydroxyechinenone + 2 Oxidized ferredoxin + H2O (R07562, EC 1.14.15.24). Catalysed by beta-carotene 3-hydroxylase: SIO70_29840.
- 3-Hydroxyechinenone <=> Adonixanthin. 3-Hydroxyechinenone + 2 Reduced ferredoxin + H+ + Oxygen <=> Adonixanthin + 2 Oxidized ferredoxin + H2O (R07570, EC 1.14.15.24). Catalysed by beta-carotene 3-hydroxylase: SIO70_29840.
- Penicillin <=> 6-Aminopenicillanate. Penicillin + H2O <=> Carboxylate + 6-Aminopenicillanate (R02170, EC 3.5.1.11). Catalysed by penicillin G amidase: SIO70_25840, SIO70_28575.
- Penicillin <=> Penicilloic acid. Penicillin + H2O <=> Penicilloic acid (R06363, EC 3.5.2.6). Catalysed by beta-lactamase class A: bla (SIO70_32905).
- Fe-coproporphyrin III <=> Coproporphyrin III. Fe-coproporphyrin III + 2 H+ <=> Coproporphyrin III + Fe2+ (R11329, EC 4.99.1.9). Catalysed by protoporphyrin/coproporphyrin ferrochelatase: hemH.
- Aminofructose 6-phosphate <=> Iminoerythrose 4-phosphate. Aminofructose 6-phosphate + D-Ribose 5-phosphate <=> Iminoerythrose 4-phosphate + Sedoheptulose 7-phosphate (R06590, EC 2.2.1.1). Catalysed by transketolase: SIO70_02550, SIO70_03440, tkt.
- AMP <=> ADP. ATP + AMP <=> 2 ADP (R00127, EC 2.7.4.3). Catalysed by adenylate kinase: SIO70_05470.
- IMP <=> 1-(5'-Phosphoribosyl)-5-formamido-4-imidazolecarboxamide. IMP + H2O <=> 1-(5'-Phosphoribosyl)-5-formamido-4-imidazolecarboxamide (R01127, EC 3.5.4.10). Catalysed by phosphoribosylaminoimidazolecarboxamide formyltransferase / IMP cyclohydrolase: purH (SIO70_05890).
- IMP <=> Xanthosine 5'-phosphate. IMP + NAD+ + H2O <=> Xanthosine 5'-phosphate + NADH + H+ (R01130, EC 1.1.1.205). Catalysed by IMP dehydrogenase: guaB (SIO70_31535).
- Xanthosine 5'-phosphate <=> Xanthine. Xanthosine 5'-phosphate + Diphosphate <=> Xanthine + 5-Phospho-alpha-D-ribose 1-diphosphate (R02142, EC 2.4.2.8). Catalysed by hypoxanthine phosphoribosyltransferase: hpt (SIO70_31380).
- Xanthosine 5'-phosphate <=> Xanthosine. Xanthosine 5'-phosphate + H2O <=> Xanthosine + Orthophosphate (R02719, EC 3.1.3.5). Catalysed by 5'/3'-nucleotidase: surE (SIO70_32150).
- Xanthosine <=> Xanthine. Xanthosine + Orthophosphate <=> Xanthine + alpha-D-Ribose 1-phosphate (R02297, EC 2.4.2.1). Catalysed by purine-nucleoside phosphorylase: SIO70_29440, SIO70_32990; purine/pyrimidine-nucleoside phosphorylase: SIO70_23360.
- L-Asparagine <=> L-Aspartate. L-Asparagine + H2O <=> L-Aspartate + Ammonia (R00485, EC 3.5.1.1). Catalysed by L-asparaginase: SIO70_02845; L-asparaginase / beta-aspartyl-peptidase: SIO70_09085.
- Sulfate <=> Adenylyl sulfate. ATP + Sulfate <=> Diphosphate + Adenylyl sulfate (R00529, EC 2.7.7.4). Catalysed by sulfate adenylyltransferase subunit 1: SIO70_11495; sulfate adenylyltransferase subunit 2: cysD (SIO70_11500).
- L-Asparagine <=> L-Aspartate. ATP + L-Aspartate + L-Glutamine + H2O <=> AMP + Diphosphate + L-Asparagine + L-Glutamate (R00578, EC 6.3.5.4). Catalysed by asparagine synthase (glutamine-hydrolysing): SIO70_26015.
- N-Acetylornithine <=> L-Ornithine. N-Acetylornithine + H2O <=> Acetate + L-Ornithine (R00669, EC 3.5.1.16). Catalysed by acetylornithine deacetylase: SIO70_29190.
- Ethanol <=> Acetaldehyde. Ethanol + NADP+ <=> Acetaldehyde + NADPH + H+ (R00746, EC 1.1.1.2). Catalysed by alcohol dehydrogenase (NADP+): SIO70_13730.
- Ethanol <=> Acetaldehyde. Ethanol + NAD+ <=> Acetaldehyde + NADH + H+ (R00754, EC 1.1.1.1). Catalysed by S-(hydroxymethyl)glutathione dehydrogenase / alcohol dehydrogenase: SIO70_23790; acetaldehyde dehydrogenase / alcohol dehydrogenase: adhE (SIO70_19765); alcohol dehydrogenase, propanol-preferring: SIO70_19120.
- 5-Phosphoribosylamine <=> 5-Phospho-alpha-D-ribose 1-diphosphate. 5-Phosphoribosylamine + Diphosphate + L-Glutamate <=> L-Glutamine + 5-Phospho-alpha-D-ribose 1-diphosphate + H2O (R01072, EC 2.4.2.14). Catalysed by amidophosphoribosyltransferase: SIO70_04645.
- L-Leucine <=> 4-Methyl-2-oxopentanoate. L-Leucine + 2-Oxoglutarate <=> 4-Methyl-2-oxopentanoate + L-Glutamate (R01090, EC 2.6.1.42). Catalysed by branched-chain amino acid aminotransferase: SIO70_09205, SIO70_10980, SIO70_31670.
- Butanoyl-CoA <=> Crotonoyl-CoA. Butanoyl-CoA + NAD+ <=> Crotonoyl-CoA + NADH + H+ (R01171, EC 1.3.1.44). Catalysed by enoyl-[acyl-carrier protein] reductase / trans-2-enoyl-CoA reductase (NAD+): fabV (SIO70_18715).
- alpha-D-Glucose <=> beta-D-Glucose (R01602, EC 5.1.3.3). Catalysed by aldose 1-epimerase: SIO70_03870, SIO70_11030.
- beta-D-Glucose <=> beta-D-Glucose 6-phosphate. ATP + beta-D-Glucose <=> ADP + beta-D-Glucose 6-phosphate (R01600, EC 2.7.1.2). Catalysed by glucokinase: glk; glucokinase: SIO70_29250.
- beta-D-Glucose <=> beta-D-Glucose 6-phosphate. Polyphosphate + beta-D-Glucose <=> Polyphosphate + beta-D-Glucose 6-phosphate (R02187, EC 2.7.1.63). Catalysed by polyphosphate glucokinase: SIO70_22280.
- Apo-[acyl-carrier protein] <=> Acyl-carrier protein. CoA + Apo-[acyl-carrier protein] <=> Adenosine 3',5'-bisphosphate + Acyl-carrier protein (R01625, EC 2.7.8.7). Catalysed by holo-[acyl-carrier protein] synthase: acpS (SIO70_10785).
- alpha-D-Glucose <=> alpha-D-Glucose 6-phosphate. ATP + alpha-D-Glucose <=> ADP + alpha-D-Glucose 6-phosphate (R01786, EC 2.7.1.2). Catalysed by glucokinase: glk; glucokinase: SIO70_29250.
- alpha-D-Glucose <=> alpha-D-Glucose 6-phosphate. Polyphosphate + alpha-D-Glucose <=> Polyphosphate + alpha-D-Glucose 6-phosphate (R02189, EC 2.7.1.63). Catalysed by polyphosphate glucokinase: SIO70_22280.
- N-Acetylornithine <=> N-Acetyl-L-glutamate 5-semialdehyde. N-Acetylornithine + 2-Oxoglutarate <=> N-Acetyl-L-glutamate 5-semialdehyde + L-Glutamate (R02283, EC 2.6.1.11). Catalysed by acetylornithine/N-succinyldiaminopimelate aminotransferase: SIO70_29205.
- Prunasin <=> Mandelonitrile. Prunasin + H2O <=> Mandelonitrile + D-Glucose (R02558, EC 3.2.1.21). Catalysed by beta-glucosidase: SIO70_01920, SIO70_03175, bglX, SIO70_13625, SIO70_17950, SIO70_19955, SIO70_23340, SIO70_25295; beta-glucosidase: SIO70_10600.
- Prunasin <=> Amygdalin. Prunasin + D-Glucose <=> Amygdalin + H2O (R02985, EC 3.2.1.21). Catalysed by beta-glucosidase: SIO70_01920, SIO70_03175, bglX, SIO70_13625, SIO70_17950, SIO70_19955, SIO70_23340, SIO70_25295; beta-glucosidase: SIO70_10600.
- (S)-3-Hydroxybutanoyl-CoA <=> Crotonoyl-CoA. (S)-3-Hydroxybutanoyl-CoA <=> Crotonoyl-CoA + H2O (R03026, EC 4.2.1.150, 4.2.1.17). Catalysed by enoyl-CoA hydratase: SIO70_27805; short-chain-enoyl-CoA hydratase: SIO70_02805.
- 5-Phosphoribosylamine <=> 5'-Phosphoribosylglycinamide. ATP + 5-Phosphoribosylamine + Glycine <=> ADP + Orthophosphate + 5'-Phosphoribosylglycinamide (R04144, EC 6.3.4.13). Catalysed by phosphoribosylamine---glycine ligase: purD (SIO70_02600).
- 5'-Phosphoribosylglycinamide <=> 5'-Phosphoribosyl-N-formylglycinamide. 10-Formyltetrahydrofolate + 5'-Phosphoribosylglycinamide <=> Tetrahydrofolate + 5'-Phosphoribosyl-N-formylglycinamide (R04325, EC 2.1.2.2). Catalysed by phosphoribosylglycinamide formyltransferase 1: SIO70_04070.
- 5'-Phosphoribosyl-N-formylglycinamide <=> 2-(Formamido)-N1-(5'-phosphoribosyl)acetamidine. ATP + 5'-Phosphoribosyl-N-formylglycinamide + L-Glutamine + H2O <=> ADP + Orthophosphate + 2-(Formamido)-N1-(5'-phosphoribosyl)acetamidine + L-Glutamate (R04463, EC 6.3.5.3). Catalysed by phosphoribosylformylglycinamidine synthase: purL (SIO70_14380); phosphoribosylformylglycinamidine synthase subunit PurS: purS (SIO70_31490); phosphoribosylformylglycinamidine synthase subunit PurQ / glutaminase: purQ; phosphoribosylformylglycinamidine synthase subunit PurL: purL (SIO70_09480).
- 2-(Formamido)-N1-(5'-phosphoribosyl)acetamidine <=> Aminoimidazole ribotide. ATP + 2-(Formamido)-N1-(5'-phosphoribosyl)acetamidine <=> ADP + Orthophosphate + Aminoimidazole ribotide (R04208, EC 6.3.3.1). Catalysed by phosphoribosylformylglycinamidine cyclo-ligase: SIO70_29035.
- Aminoimidazole ribotide <=> 5-Carboxyamino-1-(5-phospho-D-ribosyl)imidazole. ATP + Aminoimidazole ribotide + HCO3- <=> ADP + Orthophosphate + 5-Carboxyamino-1-(5-phospho-D-ribosyl)imidazole (R07404, EC 6.3.4.18). Catalysed by 5-(carboxyamino)imidazole ribonucleotide synthase: SIO70_23310.
- 5-Carboxyamino-1-(5-phospho-D-ribosyl)imidazole <=> 1-(5-Phospho-D-ribosyl)-5-amino-4-imidazolecarboxylate (R07405, EC 5.4.99.18). Catalysed by 5-(carboxyamino)imidazole ribonucleotide mutase: purE (SIO70_23305).
- 1-(5-Phospho-D-ribosyl)-5-amino-4-imidazolecarboxylate <=> 1-(5'-Phosphoribosyl)-5-amino-4-(N-succinocarboxamide)-imidazole. ATP + 1-(5-Phospho-D-ribosyl)-5-amino-4-imidazolecarboxylate + L-Aspartate <=> ADP + Orthophosphate + 1-(5'-Phosphoribosyl)-5-amino-4-(N-succinocarboxamide)-imidazole (R04591, EC 6.3.2.6). Catalysed by phosphoribosylaminoimidazole-succinocarboxamide synthase: SIO70_16905.
- 1-(5'-Phosphoribosyl)-5-amino-4-(N-succinocarboxamide)-imidazole <=> 1-(5'-Phosphoribosyl)-5-amino-4-imidazolecarboxamide. 1-(5'-Phosphoribosyl)-5-amino-4-(N-succinocarboxamide)-imidazole <=> Fumarate + 1-(5'-Phosphoribosyl)-5-amino-4-imidazolecarboxamide (R04559, EC 4.3.2.2). Catalysed by adenylosuccinate lyase: purB (SIO70_20900).
- 1-(5'-Phosphoribosyl)-5-amino-4-imidazolecarboxamide <=> 1-(5'-Phosphoribosyl)-5-formamido-4-imidazolecarboxamide. 10-Formyltetrahydrofolate + 1-(5'-Phosphoribosyl)-5-amino-4-imidazolecarboxamide <=> Tetrahydrofolate + 1-(5'-Phosphoribosyl)-5-formamido-4-imidazolecarboxamide (R04560, EC 2.1.2.3). Catalysed by phosphoribosylaminoimidazolecarboxamide formyltransferase / IMP cyclohydrolase: purH.
- (2S,3S)-3-Hydroxy-2-methylbutanoyl-CoA <=> 2-Methylbut-2-enoyl-CoA. (2S,3S)-3-Hydroxy-2-methylbutanoyl-CoA <=> 2-Methylbut-2-enoyl-CoA + H2O (R04204, EC 4.2.1.17). Catalysed by enoyl-CoA hydratase: SIO70_27805.
- 2-Octaprenyl-6-methoxy-1,4-benzoquinone <=> 2-Octaprenyl-3-methyl-6-methoxy-1,4-benzoquinone. 2-Octaprenyl-6-methoxy-1,4-benzoquinone + S-Adenosyl-L-methionine <=> 2-Octaprenyl-3-methyl-6-methoxy-1,4-benzoquinone + S-Adenosyl-L-homocysteine (R04990). Catalysed by demethylmenaquinone methyltransferase / 2-methoxy-6-polyprenyl-1,4-benzoquinol methylase: ubiE.
- D-Fructose <=> D-Fructose 6-phosphate. ATP + D-Fructose <=> ADP + D-Fructose 6-phosphate (R00760, EC 2.7.1.4). Catalysed by fructokinase: SIO70_04225.
- Sucrose <=> D-Fructose. Sucrose + H2O <=> D-Fructose + D-Glucose (R00801, EC 3.2.1.20). Catalysed by alpha-glucosidase: SIO70_04240, SIO70_16380, SIO70_16750, SIO70_17285, SIO70_17715, SIO70_17765, SIO70_30560.
- UDP-glucose <=> alpha,alpha'-Trehalose 6-phosphate. UDP-glucose + alpha-D-Glucose 6-phosphate <=> UDP + alpha,alpha'-Trehalose 6-phosphate (R02737, EC 2.4.1.15). Catalysed by trehalose 6-phosphate synthase/phosphatase: SIO70_20825.
- alpha,alpha'-Trehalose 6-phosphate <=> alpha,alpha-Trehalose. alpha,alpha'-Trehalose 6-phosphate + H2O <=> alpha,alpha-Trehalose + Orthophosphate (R02778, EC 3.1.3.12). Catalysed by trehalose 6-phosphate synthase/phosphatase: SIO70_20825.
- (S)-3-Methyl-2-oxopentanoic acid + Enzyme N6-(lipoyl)lysine <=> [Dihydrolipoyllysine-residue (2-methylpropanoyl)transferase] S-(2-methylbutanoyl)dihydrolipoyllysine + CO2 (R04225, EC 1.2.4.4). Catalysed by 2-oxoisovalerate dehydrogenase E1 component: SIO70_05340, SIO70_08970.
- Enzyme N6-(dihydrolipoyl)lysine + NAD+ <=> Enzyme N6-(lipoyl)lysine + NADH + H+ (R07618, EC 1.8.1.4). Catalysed by dihydrolipoyl dehydrogenase: lpdA.

[Other genes on the map]
- plsX (SIO70_27780): phosphate acyltransferase PlsX [K03621; EC 2.3.1.274]
- SIO70_21165: carbon-nitrogen hydrolase [K12251; EC 3.5.1.53]
- SIO70_14475: DUF1702 family protein [K21161]
- SIO70_14470: VCBS repeat-containing protein [K21162]
- SIO70_14465: hypothetical protein [K21163]

[Modules complete in this genome]
- Lysine biosynthesis, DAP aminotransferase pathway, aspartate => lysine (M00527)
- Valine/isoleucine biosynthesis, pyruvate => valine / 2-oxobutanoate => isoleucine (M00019)
- Cysteine biosynthesis, serine => cysteine (M00021)
- Tryptophan biosynthesis, chorismate => tryptophan (M00023)
- C10-C20 isoprenoid biosynthesis, bacteria (M00364)
- Histidine biosynthesis, PRPP => histidine (M00026)
- Pantothenate biosynthesis, valine/L-aspartate => pantothenate (M00119)
- Threonine biosynthesis, aspartate => homoserine => threonine (M00018)
- Heme biosynthesis, plants and bacteria, glutamate => heme (M00121)
- C5 isoprenoid biosynthesis, non-mevalonate pathway (M00096)
- Leucine biosynthesis, 2-oxoisovalerate => 2-oxoisocaproate (M00432)
- dTDP-L-Rha biosynthesis, Glc-1P => dTDP-L-Rha (M00793)

[Related pathways]
- Glycolysis / Gluconeogenesis; Citrate cycle (TCA cycle); Pentose phosphate pathway; Ascorbate and aldarate metabolism; Ubiquinone and other terpenoid-quinone biosynthesis; Arginine biosynthesis; Purine metabolism; Alanine, aspartate and glutamate metabolism; Glycine, serine and threonine metabolism; Monobactam biosynthesis; Cysteine and methionine metabolism; Valine, leucine and isoleucine degradation; Valine, leucine and isoleucine biosynthesis; Lysine biosynthesis; Penicillin and cephalosporin biosynthesis; Carbapenem biosynthesis; Histidine metabolism; Tryptophan metabolism; Phenylalanine, tyrosine and tryptophan biosynthesis; Novobiocin biosynthesis; Phosphonate and phosphinate metabolism; Cyanoamino acid metabolism; Starch and sucrose metabolism; Streptomycin biosynthesis; Polyketide sugar unit biosynthesis; Acarbose and validamycin biosynthesis; Glycerophospholipid metabolism; alpha-Linolenic acid metabolism; Glyoxylate and dicarboxylate metabolism; Butanoate metabolism; Riboflavin metabolism; Pantothenate and CoA biosynthesis; Porphyrin metabolism; Terpenoid backbone biosynthesis; Carotenoid biosynthesis; Biosynthesis of various antibiotics; Biosynthesis of various plant secondary metabolites; Biosynthesis of enediyne antibiotics
